Model Exported from COBRA Toolbox (emilpaulitz/PCM): Water-water cycle (part 5 of 5)
Organism: an organism or community that the file does not name
179 reactions and 55 genes.

153. photosystem II, EC 1.10.3.9
   2 H2O, water [chloroplast] + 4 H+, proton [chloroplast] + 4 Photon [chloroplast] + 2 Plastoquinone-9 [chloroplast] + 0.0043989 prot_G00077 [chloroplast] + 0.00847227 prot_G00294 [chloroplast] + 0.00851752 prot_G00372 [chloroplast] + 0.00585607 prot_G00406 [chloroplast] + 0.00354605 prot_G00608 [chloroplast] + 0.00411388 prot_G00625 [chloroplast] + 0.00334461 prot_G00732 [chloroplast] + 0.00747528 prot_G01200 [chloroplast] + 0.0106338 prot_G01470 [chloroplast] + 0.0118793 prot_G01596 [chloroplast] + 0.0254697 prot_G01622 [chloroplast] + 0.0170967 prot_G01626 [chloroplast] + 0.0144323 prot_P56761 [chloroplast] + 0.00342562 prot_P56779 [chloroplast] + 0.00281071 prot_P56780 [chloroplast] + 0.00150243 prot_P56781 [chloroplast] + 0.0025454 prot_P56782 [chloroplast] + 0.00239724 prot_P56790 [chloroplast] + 0.00163125 prot_P60129 [chloroplast] + 0.00139477 prot_P61839 [chloroplast] + 0.00161446 prot_P62095 [chloroplast] + 0.00152104 prot_P62100 [chloroplast] + 0.00138054 prot_P62109 [chloroplast] + 0.00172321 prot_P62113 [chloroplast] → O2, oxygen [chloroplast] + 4 H+, proton [thylakoidLumen] + 2 Plastoquinol-9 [chloroplast]
   Genes: ATKyr_1_CG10300 and ATKyr_1_CG10550 and ATKyr_1_CG10730 and ATKyr_1_1G15540 and ATKyr_1_1G42720 and ATKyr_1_1G60440 and ATKyr_1_1G71230 and ATKyr_1_2G15450 and ATKyr_1_2G31120 and ATKyr_1_3G30320 and ATKyr_1_4G14320 and ATKyr_1_5G65200 and AtCg00070 and AtCg00080 and AtCg00220 and AtCg00270 and AtCg00300 and AtCg00550 and AtCg00560 and AtCg00570 and AtCg00580 and AtCg00690 and AtCg00700 and AtCg00710

154. photosystem II, EC 1.10.3.9
   2 H2O, water [chloroplast] + 4 H+, proton [chloroplast] + 4 Photon [chloroplast] + 2 Plastoquinone-9 [chloroplast] + 0.0043989 prot_G00077 [chloroplast] + 0.00847227 prot_G00294 [chloroplast] + 0.00851752 prot_G00372 [chloroplast] + 0.00585607 prot_G00406 [chloroplast] + 0.00354605 prot_G00608 [chloroplast] + 0.00411388 prot_G00625 [chloroplast] + 0.00334461 prot_G00732 [chloroplast] + 0.00747528 prot_G01200 [chloroplast] + 0.0106338 prot_G01470 [chloroplast] + 0.011487 prot_G01571 [chloroplast] + 0.0118793 prot_G01596 [chloroplast] + 0.0254697 prot_G01622 [chloroplast] + 0.0144323 prot_P56761 [chloroplast] + 0.00342562 prot_P56779 [chloroplast] + 0.00281071 prot_P56780 [chloroplast] + 0.00150243 prot_P56781 [chloroplast] + 0.0025454 prot_P56782 [chloroplast] + 0.00239724 prot_P56790 [chloroplast] + 0.00163125 prot_P60129 [chloroplast] + 0.00139477 prot_P61839 [chloroplast] + 0.00161446 prot_P62095 [chloroplast] + 0.00152104 prot_P62100 [chloroplast] + 0.00138054 prot_P62109 [chloroplast] + 0.00172321 prot_P62113 [chloroplast] → O2, oxygen [chloroplast] + 4 H+, proton [thylakoidLumen] + 2 Plastoquinol-9 [chloroplast]
   Genes: ATKyr_1_CG10300 and ATKyr_1_CG10640 and ATKyr_1_CG10730 and ATKyr_1_1G15540 and ATKyr_1_1G42720 and ATKyr_1_1G60440 and ATKyr_1_1G71230 and ATKyr_1_2G15450 and ATKyr_1_2G31120 and ATKyr_1_3G30320 and ATKyr_1_4G14320 and ATKyr_1_5G65200 and AtCg00070 and AtCg00080 and AtCg00220 and AtCg00270 and AtCg00300 and AtCg00550 and AtCg00560 and AtCg00570 and AtCg00580 and AtCg00690 and AtCg00700 and AtCg00710

155. photosystem II, EC 1.10.3.9
   2 H2O, water [chloroplast] + 4 H+, proton [chloroplast] + 4 Photon [chloroplast] + 2 Plastoquinone-9 [chloroplast] + 0.0043989 prot_G00077 [chloroplast] + 0.00847227 prot_G00294 [chloroplast] + 0.00851752 prot_G00372 [chloroplast] + 0.00585607 prot_G00406 [chloroplast] + 0.00354605 prot_G00608 [chloroplast] + 0.00411388 prot_G00625 [chloroplast] + 0.00334461 prot_G00732 [chloroplast] + 0.00747528 prot_G01200 [chloroplast] + 0.0106338 prot_G01470 [chloroplast] + 0.0118793 prot_G01611 [chloroplast] + 0.0254697 prot_G01622 [chloroplast] + 0.0170967 prot_G01626 [chloroplast] + 0.0144323 prot_P56761 [chloroplast] + 0.00342562 prot_P56779 [chloroplast] + 0.00281071 prot_P56780 [chloroplast] + 0.00150243 prot_P56781 [chloroplast] + 0.0025454 prot_P56782 [chloroplast] + 0.00239724 prot_P56790 [chloroplast] + 0.00163125 prot_P60129 [chloroplast] + 0.00139477 prot_P61839 [chloroplast] + 0.00161446 prot_P62095 [chloroplast] + 0.00152104 prot_P62100 [chloroplast] + 0.00138054 prot_P62109 [chloroplast] + 0.00172321 prot_P62113 [chloroplast] → O2, oxygen [chloroplast] + 4 H+, proton [thylakoidLumen] + 2 Plastoquinol-9 [chloroplast]
   Genes: ATKyr_1_CG10300 and ATKyr_1_CG10550 and ATKyr_1_CG10970 and ATKyr_1_1G15540 and ATKyr_1_1G42720 and ATKyr_1_1G60440 and ATKyr_1_1G71230 and ATKyr_1_2G15450 and ATKyr_1_2G31120 and ATKyr_1_3G30320 and ATKyr_1_4G14320 and ATKyr_1_5G65200 and AtCg00070 and AtCg00080 and AtCg00220 and AtCg00270 and AtCg00300 and AtCg00550 and AtCg00560 and AtCg00570 and AtCg00580 and AtCg00690 and AtCg00700 and AtCg00710

156. photosystem II, EC 1.10.3.9
   2 H2O, water [chloroplast] + 4 H+, proton [chloroplast] + 4 Photon [chloroplast] + 2 Plastoquinone-9 [chloroplast] + 0.0043989 prot_G00077 [chloroplast] + 0.00847227 prot_G00294 [chloroplast] + 0.00851752 prot_G00372 [chloroplast] + 0.00585607 prot_G00406 [chloroplast] + 0.00354605 prot_G00608 [chloroplast] + 0.00411388 prot_G00625 [chloroplast] + 0.00334461 prot_G00732 [chloroplast] + 0.00747528 prot_G01200 [chloroplast] + 0.0106338 prot_G01470 [chloroplast] + 0.011487 prot_G01571 [chloroplast] + 0.0118793 prot_G01611 [chloroplast] + 0.0254697 prot_G01622 [chloroplast] + 0.0144323 prot_P56761 [chloroplast] + 0.00342562 prot_P56779 [chloroplast] + 0.00281071 prot_P56780 [chloroplast] + 0.00150243 prot_P56781 [chloroplast] + 0.0025454 prot_P56782 [chloroplast] + 0.00239724 prot_P56790 [chloroplast] + 0.00163125 prot_P60129 [chloroplast] + 0.00139477 prot_P61839 [chloroplast] + 0.00161446 prot_P62095 [chloroplast] + 0.00152104 prot_P62100 [chloroplast] + 0.00138054 prot_P62109 [chloroplast] + 0.00172321 prot_P62113 [chloroplast] → O2, oxygen [chloroplast] + 4 H+, proton [thylakoidLumen] + 2 Plastoquinol-9 [chloroplast]
   Genes: ATKyr_1_CG10300 and ATKyr_1_CG10640 and ATKyr_1_CG10970 and ATKyr_1_1G15540 and ATKyr_1_1G42720 and ATKyr_1_1G60440 and ATKyr_1_1G71230 and ATKyr_1_2G15450 and ATKyr_1_2G31120 and ATKyr_1_3G30320 and ATKyr_1_4G14320 and ATKyr_1_5G65200 and AtCg00070 and AtCg00080 and AtCg00220 and AtCg00270 and AtCg00300 and AtCg00550 and AtCg00560 and AtCg00570 and AtCg00580 and AtCg00690 and AtCg00700 and AtCg00710

157. photosystem II, EC 1.10.3.9
   2 H2O, water [chloroplast] + 4 H+, proton [chloroplast] + 4 Photon [chloroplast] + 2 Plastoquinone-9 [chloroplast] + 0.0043989 prot_G00077 [chloroplast] + 0.00847227 prot_G00294 [chloroplast] + 0.00851752 prot_G00372 [chloroplast] + 0.00585607 prot_G00406 [chloroplast] + 0.00354605 prot_G00608 [chloroplast] + 0.00411388 prot_G00625 [chloroplast] + 0.00334461 prot_G00732 [chloroplast] + 0.00720632 prot_G01068 [chloroplast] + 0.0106338 prot_G01470 [chloroplast] + 0.0118793 prot_G01577 [chloroplast] + 0.0254697 prot_G01622 [chloroplast] + 0.0170967 prot_G01626 [chloroplast] + 0.0144323 prot_P56761 [chloroplast] + 0.00342562 prot_P56779 [chloroplast] + 0.00281071 prot_P56780 [chloroplast] + 0.00150243 prot_P56781 [chloroplast] + 0.0025454 prot_P56782 [chloroplast] + 0.00239724 prot_P56790 [chloroplast] + 0.00163125 prot_P60129 [chloroplast] + 0.00139477 prot_P61839 [chloroplast] + 0.00161446 prot_P62095 [chloroplast] + 0.00152104 prot_P62100 [chloroplast] + 0.00138054 prot_P62109 [chloroplast] + 0.00172321 prot_P62113 [chloroplast] → O2, oxygen [chloroplast] + 4 H+, proton [thylakoidLumen] + 2 Plastoquinol-9 [chloroplast]
   Genes: ATKyr_1_CG10140 and ATKyr_1_CG10300 and ATKyr_1_CG10550 and ATKyr_1_1G15540 and ATKyr_1_1G42720 and ATKyr_1_1G60440 and ATKyr_1_1G71230 and ATKyr_1_2G15450 and ATKyr_1_2G31120 and ATKyr_1_3G30320 and ATKyr_1_4G28660 and ATKyr_1_5G65200 and AtCg00070 and AtCg00080 and AtCg00220 and AtCg00270 and AtCg00300 and AtCg00550 and AtCg00560 and AtCg00570 and AtCg00580 and AtCg00690 and AtCg00700 and AtCg00710

158. photosystem II, EC 1.10.3.9
   2 H2O, water [chloroplast] + 4 H+, proton [chloroplast] + 4 Photon [chloroplast] + 2 Plastoquinone-9 [chloroplast] + 0.0043989 prot_G00077 [chloroplast] + 0.00847227 prot_G00294 [chloroplast] + 0.00851752 prot_G00372 [chloroplast] + 0.00585607 prot_G00406 [chloroplast] + 0.00354605 prot_G00608 [chloroplast] + 0.00411388 prot_G00625 [chloroplast] + 0.0105922 prot_G00694 [chloroplast] + 0.00334461 prot_G00732 [chloroplast] + 0.00747528 prot_G01200 [chloroplast] + 0.011487 prot_G01571 [chloroplast] + 0.0118793 prot_G01577 [chloroplast] + 0.0254697 prot_G01622 [chloroplast] + 0.0144323 prot_P56761 [chloroplast] + 0.00342562 prot_P56779 [chloroplast] + 0.00281071 prot_P56780 [chloroplast] + 0.00150243 prot_P56781 [chloroplast] + 0.0025454 prot_P56782 [chloroplast] + 0.00239724 prot_P56790 [chloroplast] + 0.00163125 prot_P60129 [chloroplast] + 0.00139477 prot_P61839 [chloroplast] + 0.00161446 prot_P62095 [chloroplast] + 0.00152104 prot_P62100 [chloroplast] + 0.00138054 prot_P62109 [chloroplast] + 0.00172321 prot_P62113 [chloroplast] → O2, oxygen [chloroplast] + 4 H+, proton [thylakoidLumen] + 2 Plastoquinol-9 [chloroplast]
   Genes: ATKyr_1_CG10140 and ATKyr_1_CG10300 and ATKyr_1_CG10640 and ATKyr_1_1G15540 and ATKyr_1_1G42720 and ATKyr_1_1G60440 and ATKyr_1_1G71230 and ATKyr_1_2G15450 and ATKyr_1_2G31120 and ATKyr_1_3G30320 and ATKyr_1_3G46090 and ATKyr_1_4G14320 and AtCg00070 and AtCg00080 and AtCg00220 and AtCg00270 and AtCg00300 and AtCg00550 and AtCg00560 and AtCg00570 and AtCg00580 and AtCg00690 and AtCg00700 and AtCg00710

159. photosystem II, EC 1.10.3.9
   2 H2O, water [chloroplast] + 4 H+, proton [chloroplast] + 4 Photon [chloroplast] + 2 Plastoquinone-9 [chloroplast] + 0.0043989 prot_G00077 [chloroplast] + 0.00847227 prot_G00294 [chloroplast] + 0.00851752 prot_G00372 [chloroplast] + 0.00585607 prot_G00406 [chloroplast] + 0.00354605 prot_G00608 [chloroplast] + 0.00411388 prot_G00625 [chloroplast] + 0.00334461 prot_G00732 [chloroplast] + 0.00720632 prot_G01068 [chloroplast] + 0.0106338 prot_G01470 [chloroplast] + 0.011487 prot_G01571 [chloroplast] + 0.0118793 prot_G01577 [chloroplast] + 0.0254697 prot_G01622 [chloroplast] + 0.0144323 prot_P56761 [chloroplast] + 0.00342562 prot_P56779 [chloroplast] + 0.00281071 prot_P56780 [chloroplast] + 0.00150243 prot_P56781 [chloroplast] + 0.0025454 prot_P56782 [chloroplast] + 0.00239724 prot_P56790 [chloroplast] + 0.00163125 prot_P60129 [chloroplast] + 0.00139477 prot_P61839 [chloroplast] + 0.00161446 prot_P62095 [chloroplast] + 0.00152104 prot_P62100 [chloroplast] + 0.00138054 prot_P62109 [chloroplast] + 0.00172321 prot_P62113 [chloroplast] → O2, oxygen [chloroplast] + 4 H+, proton [thylakoidLumen] + 2 Plastoquinol-9 [chloroplast]
   Genes: ATKyr_1_CG10140 and ATKyr_1_CG10300 and ATKyr_1_CG10640 and ATKyr_1_1G15540 and ATKyr_1_1G42720 and ATKyr_1_1G60440 and ATKyr_1_1G71230 and ATKyr_1_2G15450 and ATKyr_1_2G31120 and ATKyr_1_3G30320 and ATKyr_1_4G28660 and ATKyr_1_5G65200 and AtCg00070 and AtCg00080 and AtCg00220 and AtCg00270 and AtCg00300 and AtCg00550 and AtCg00560 and AtCg00570 and AtCg00580 and AtCg00690 and AtCg00700 and AtCg00710

160. photosystem II, EC 1.10.3.9
   2 H2O, water [chloroplast] + 4 H+, proton [chloroplast] + 4 Photon [chloroplast] + 2 Plastoquinone-9 [chloroplast] + 0.0043989 prot_G00077 [chloroplast] + 0.00847227 prot_G00294 [chloroplast] + 0.00851752 prot_G00372 [chloroplast] + 0.00585607 prot_G00406 [chloroplast] + 0.00354605 prot_G00608 [chloroplast] + 0.00411388 prot_G00625 [chloroplast] + 0.00334461 prot_G00732 [chloroplast] + 0.00720632 prot_G01068 [chloroplast] + 0.0106338 prot_G01470 [chloroplast] + 0.0118793 prot_G01596 [chloroplast] + 0.0254697 prot_G01622 [chloroplast] + 0.0170967 prot_G01626 [chloroplast] + 0.0144323 prot_P56761 [chloroplast] + 0.00342562 prot_P56779 [chloroplast] + 0.00281071 prot_P56780 [chloroplast] + 0.00150243 prot_P56781 [chloroplast] + 0.0025454 prot_P56782 [chloroplast] + 0.00239724 prot_P56790 [chloroplast] + 0.00163125 prot_P60129 [chloroplast] + 0.00139477 prot_P61839 [chloroplast] + 0.00161446 prot_P62095 [chloroplast] + 0.00152104 prot_P62100 [chloroplast] + 0.00138054 prot_P62109 [chloroplast] + 0.00172321 prot_P62113 [chloroplast] → O2, oxygen [chloroplast] + 4 H+, proton [thylakoidLumen] + 2 Plastoquinol-9 [chloroplast]
   Genes: ATKyr_1_CG10300 and ATKyr_1_CG10550 and ATKyr_1_CG10730 and ATKyr_1_1G15540 and ATKyr_1_1G42720 and ATKyr_1_1G60440 and ATKyr_1_1G71230 and ATKyr_1_2G15450 and ATKyr_1_2G31120 and ATKyr_1_3G30320 and ATKyr_1_4G28660 and ATKyr_1_5G65200 and AtCg00070 and AtCg00080 and AtCg00220 and AtCg00270 and AtCg00300 and AtCg00550 and AtCg00560 and AtCg00570 and AtCg00580 and AtCg00690 and AtCg00700 and AtCg00710

161. photosystem II, EC 1.10.3.9
   2 H2O, water [chloroplast] + 4 H+, proton [chloroplast] + 4 Photon [chloroplast] + 2 Plastoquinone-9 [chloroplast] + 0.0043989 prot_G00077 [chloroplast] + 0.00847227 prot_G00294 [chloroplast] + 0.00851752 prot_G00372 [chloroplast] + 0.00585607 prot_G00406 [chloroplast] + 0.00354605 prot_G00608 [chloroplast] + 0.00411388 prot_G00625 [chloroplast] + 0.00334461 prot_G00732 [chloroplast] + 0.00720632 prot_G01068 [chloroplast] + 0.0106338 prot_G01470 [chloroplast] + 0.011487 prot_G01571 [chloroplast] + 0.0118793 prot_G01596 [chloroplast] + 0.0254697 prot_G01622 [chloroplast] + 0.0144323 prot_P56761 [chloroplast] + 0.00342562 prot_P56779 [chloroplast] + 0.00281071 prot_P56780 [chloroplast] + 0.00150243 prot_P56781 [chloroplast] + 0.0025454 prot_P56782 [chloroplast] + 0.00239724 prot_P56790 [chloroplast] + 0.00163125 prot_P60129 [chloroplast] + 0.00139477 prot_P61839 [chloroplast] + 0.00161446 prot_P62095 [chloroplast] + 0.00152104 prot_P62100 [chloroplast] + 0.00138054 prot_P62109 [chloroplast] + 0.00172321 prot_P62113 [chloroplast] → O2, oxygen [chloroplast] + 4 H+, proton [thylakoidLumen] + 2 Plastoquinol-9 [chloroplast]
   Genes: ATKyr_1_CG10300 and ATKyr_1_CG10640 and ATKyr_1_CG10730 and ATKyr_1_1G15540 and ATKyr_1_1G42720 and ATKyr_1_1G60440 and ATKyr_1_1G71230 and ATKyr_1_2G15450 and ATKyr_1_2G31120 and ATKyr_1_3G30320 and ATKyr_1_4G28660 and ATKyr_1_5G65200 and AtCg00070 and AtCg00080 and AtCg00220 and AtCg00270 and AtCg00300 and AtCg00550 and AtCg00560 and AtCg00570 and AtCg00580 and AtCg00690 and AtCg00700 and AtCg00710

162. photosystem II, EC 1.10.3.9
   2 H2O, water [chloroplast] + 4 H+, proton [chloroplast] + 4 Photon [chloroplast] + 2 Plastoquinone-9 [chloroplast] + 0.0043989 prot_G00077 [chloroplast] + 0.00847227 prot_G00294 [chloroplast] + 0.00851752 prot_G00372 [chloroplast] + 0.00585607 prot_G00406 [chloroplast] + 0.00354605 prot_G00608 [chloroplast] + 0.00411388 prot_G00625 [chloroplast] + 0.00334461 prot_G00732 [chloroplast] + 0.00720632 prot_G01068 [chloroplast] + 0.0106338 prot_G01470 [chloroplast] + 0.0118793 prot_G01611 [chloroplast] + 0.0254697 prot_G01622 [chloroplast] + 0.0170967 prot_G01626 [chloroplast] + 0.0144323 prot_P56761 [chloroplast] + 0.00342562 prot_P56779 [chloroplast] + 0.00281071 prot_P56780 [chloroplast] + 0.00150243 prot_P56781 [chloroplast] + 0.0025454 prot_P56782 [chloroplast] + 0.00239724 prot_P56790 [chloroplast] + 0.00163125 prot_P60129 [chloroplast] + 0.00139477 prot_P61839 [chloroplast] + 0.00161446 prot_P62095 [chloroplast] + 0.00152104 prot_P62100 [chloroplast] + 0.00138054 prot_P62109 [chloroplast] + 0.00172321 prot_P62113 [chloroplast] → O2, oxygen [chloroplast] + 4 H+, proton [thylakoidLumen] + 2 Plastoquinol-9 [chloroplast]
   Genes: ATKyr_1_CG10300 and ATKyr_1_CG10550 and ATKyr_1_CG10970 and ATKyr_1_1G15540 and ATKyr_1_1G42720 and ATKyr_1_1G60440 and ATKyr_1_1G71230 and ATKyr_1_2G15450 and ATKyr_1_2G31120 and ATKyr_1_3G30320 and ATKyr_1_4G28660 and ATKyr_1_5G65200 and AtCg00070 and AtCg00080 and AtCg00220 and AtCg00270 and AtCg00300 and AtCg00550 and AtCg00560 and AtCg00570 and AtCg00580 and AtCg00690 and AtCg00700 and AtCg00710

163. photosystem II, EC 1.10.3.9
   2 H2O, water [chloroplast] + 4 H+, proton [chloroplast] + 4 Photon [chloroplast] + 2 Plastoquinone-9 [chloroplast] + 0.0043989 prot_G00077 [chloroplast] + 0.00847227 prot_G00294 [chloroplast] + 0.00851752 prot_G00372 [chloroplast] + 0.00585607 prot_G00406 [chloroplast] + 0.00354605 prot_G00608 [chloroplast] + 0.00411388 prot_G00625 [chloroplast] + 0.00334461 prot_G00732 [chloroplast] + 0.00720632 prot_G01068 [chloroplast] + 0.0106338 prot_G01470 [chloroplast] + 0.011487 prot_G01571 [chloroplast] + 0.0118793 prot_G01611 [chloroplast] + 0.0254697 prot_G01622 [chloroplast] + 0.0144323 prot_P56761 [chloroplast] + 0.00342562 prot_P56779 [chloroplast] + 0.00281071 prot_P56780 [chloroplast] + 0.00150243 prot_P56781 [chloroplast] + 0.0025454 prot_P56782 [chloroplast] + 0.00239724 prot_P56790 [chloroplast] + 0.00163125 prot_P60129 [chloroplast] + 0.00139477 prot_P61839 [chloroplast] + 0.00161446 prot_P62095 [chloroplast] + 0.00152104 prot_P62100 [chloroplast] + 0.00138054 prot_P62109 [chloroplast] + 0.00172321 prot_P62113 [chloroplast] → O2, oxygen [chloroplast] + 4 H+, proton [thylakoidLumen] + 2 Plastoquinol-9 [chloroplast]
   Genes: ATKyr_1_CG10300 and ATKyr_1_CG10640 and ATKyr_1_CG10970 and ATKyr_1_1G15540 and ATKyr_1_1G42720 and ATKyr_1_1G60440 and ATKyr_1_1G71230 and ATKyr_1_2G15450 and ATKyr_1_2G31120 and ATKyr_1_3G30320 and ATKyr_1_4G28660 and ATKyr_1_5G65200 and AtCg00070 and AtCg00080 and AtCg00220 and AtCg00270 and AtCg00300 and AtCg00550 and AtCg00560 and AtCg00570 and AtCg00580 and AtCg00690 and AtCg00700 and AtCg00710

164. photosystem II, EC 1.10.3.9
   2 H2O, water [chloroplast] + 4 H+, proton [chloroplast] + 4 Photon [chloroplast] + 2 Plastoquinone-9 [chloroplast] + 0.0043989 prot_G00077 [chloroplast] + 0.00847227 prot_G00294 [chloroplast] + 0.00851752 prot_G00372 [chloroplast] + 0.00585607 prot_G00406 [chloroplast] + 0.00354605 prot_G00608 [chloroplast] + 0.00411388 prot_G00625 [chloroplast] + 0.0105922 prot_G00694 [chloroplast] + 0.00334461 prot_G00732 [chloroplast] + 0.00747528 prot_G01200 [chloroplast] + 0.0118793 prot_G01596 [chloroplast] + 0.0254697 prot_G01622 [chloroplast] + 0.0170967 prot_G01626 [chloroplast] + 0.0144323 prot_P56761 [chloroplast] + 0.00342562 prot_P56779 [chloroplast] + 0.00281071 prot_P56780 [chloroplast] + 0.00150243 prot_P56781 [chloroplast] + 0.0025454 prot_P56782 [chloroplast] + 0.00239724 prot_P56790 [chloroplast] + 0.00163125 prot_P60129 [chloroplast] + 0.00139477 prot_P61839 [chloroplast] + 0.00161446 prot_P62095 [chloroplast] + 0.00152104 prot_P62100 [chloroplast] + 0.00138054 prot_P62109 [chloroplast] + 0.00172321 prot_P62113 [chloroplast] → O2, oxygen [chloroplast] + 4 H+, proton [thylakoidLumen] + 2 Plastoquinol-9 [chloroplast]
   Genes: ATKyr_1_CG10300 and ATKyr_1_CG10550 and ATKyr_1_CG10730 and ATKyr_1_1G15540 and ATKyr_1_1G42720 and ATKyr_1_1G60440 and ATKyr_1_1G71230 and ATKyr_1_2G15450 and ATKyr_1_2G31120 and ATKyr_1_3G30320 and ATKyr_1_3G46090 and ATKyr_1_4G14320 and AtCg00070 and AtCg00080 and AtCg00220 and AtCg00270 and AtCg00300 and AtCg00550 and AtCg00560 and AtCg00570 and AtCg00580 and AtCg00690 and AtCg00700 and AtCg00710

165. photosystem II, EC 1.10.3.9
   2 H2O, water [chloroplast] + 4 H+, proton [chloroplast] + 4 Photon [chloroplast] + 2 Plastoquinone-9 [chloroplast] + 0.0043989 prot_G00077 [chloroplast] + 0.00847227 prot_G00294 [chloroplast] + 0.00851752 prot_G00372 [chloroplast] + 0.00585607 prot_G00406 [chloroplast] + 0.00354605 prot_G00608 [chloroplast] + 0.00411388 prot_G00625 [chloroplast] + 0.0105922 prot_G00694 [chloroplast] + 0.00334461 prot_G00732 [chloroplast] + 0.00747528 prot_G01200 [chloroplast] + 0.011487 prot_G01571 [chloroplast] + 0.0118793 prot_G01596 [chloroplast] + 0.0254697 prot_G01622 [chloroplast] + 0.0144323 prot_P56761 [chloroplast] + 0.00342562 prot_P56779 [chloroplast] + 0.00281071 prot_P56780 [chloroplast] + 0.00150243 prot_P56781 [chloroplast] + 0.0025454 prot_P56782 [chloroplast] + 0.00239724 prot_P56790 [chloroplast] + 0.00163125 prot_P60129 [chloroplast] + 0.00139477 prot_P61839 [chloroplast] + 0.00161446 prot_P62095 [chloroplast] + 0.00152104 prot_P62100 [chloroplast] + 0.00138054 prot_P62109 [chloroplast] + 0.00172321 prot_P62113 [chloroplast] → O2, oxygen [chloroplast] + 4 H+, proton [thylakoidLumen] + 2 Plastoquinol-9 [chloroplast]
   Genes: ATKyr_1_CG10300 and ATKyr_1_CG10640 and ATKyr_1_CG10730 and ATKyr_1_1G15540 and ATKyr_1_1G42720 and ATKyr_1_1G60440 and ATKyr_1_1G71230 and ATKyr_1_2G15450 and ATKyr_1_2G31120 and ATKyr_1_3G30320 and ATKyr_1_3G46090 and ATKyr_1_4G14320 and AtCg00070 and AtCg00080 and AtCg00220 and AtCg00270 and AtCg00300 and AtCg00550 and AtCg00560 and AtCg00570 and AtCg00580 and AtCg00690 and AtCg00700 and AtCg00710

166. photosystem II, EC 1.10.3.9
   2 H2O, water [chloroplast] + 4 H+, proton [chloroplast] + 4 Photon [chloroplast] + 2 Plastoquinone-9 [chloroplast] + 0.0043989 prot_G00077 [chloroplast] + 0.00847227 prot_G00294 [chloroplast] + 0.00851752 prot_G00372 [chloroplast] + 0.00585607 prot_G00406 [chloroplast] + 0.00354605 prot_G00608 [chloroplast] + 0.00411388 prot_G00625 [chloroplast] + 0.0105922 prot_G00694 [chloroplast] + 0.00334461 prot_G00732 [chloroplast] + 0.00747528 prot_G01200 [chloroplast] + 0.0118793 prot_G01611 [chloroplast] + 0.0254697 prot_G01622 [chloroplast] + 0.0170967 prot_G01626 [chloroplast] + 0.0144323 prot_P56761 [chloroplast] + 0.00342562 prot_P56779 [chloroplast] + 0.00281071 prot_P56780 [chloroplast] + 0.00150243 prot_P56781 [chloroplast] + 0.0025454 prot_P56782 [chloroplast] + 0.00239724 prot_P56790 [chloroplast] + 0.00163125 prot_P60129 [chloroplast] + 0.00139477 prot_P61839 [chloroplast] + 0.00161446 prot_P62095 [chloroplast] + 0.00152104 prot_P62100 [chloroplast] + 0.00138054 prot_P62109 [chloroplast] + 0.00172321 prot_P62113 [chloroplast] → O2, oxygen [chloroplast] + 4 H+, proton [thylakoidLumen] + 2 Plastoquinol-9 [chloroplast]
   Genes: ATKyr_1_CG10300 and ATKyr_1_CG10550 and ATKyr_1_CG10970 and ATKyr_1_1G15540 and ATKyr_1_1G42720 and ATKyr_1_1G60440 and ATKyr_1_1G71230 and ATKyr_1_2G15450 and ATKyr_1_2G31120 and ATKyr_1_3G30320 and ATKyr_1_3G46090 and ATKyr_1_4G14320 and AtCg00070 and AtCg00080 and AtCg00220 and AtCg00270 and AtCg00300 and AtCg00550 and AtCg00560 and AtCg00570 and AtCg00580 and AtCg00690 and AtCg00700 and AtCg00710

167. photosystem II, EC 1.10.3.9
   2 H2O, water [chloroplast] + 4 H+, proton [chloroplast] + 4 Photon [chloroplast] + 2 Plastoquinone-9 [chloroplast] + 0.0043989 prot_G00077 [chloroplast] + 0.00847227 prot_G00294 [chloroplast] + 0.00851752 prot_G00372 [chloroplast] + 0.00585607 prot_G00406 [chloroplast] + 0.00354605 prot_G00608 [chloroplast] + 0.00411388 prot_G00625 [chloroplast] + 0.0105922 prot_G00694 [chloroplast] + 0.00334461 prot_G00732 [chloroplast] + 0.00747528 prot_G01200 [chloroplast] + 0.011487 prot_G01571 [chloroplast] + 0.0118793 prot_G01611 [chloroplast] + 0.0254697 prot_G01622 [chloroplast] + 0.0144323 prot_P56761 [chloroplast] + 0.00342562 prot_P56779 [chloroplast] + 0.00281071 prot_P56780 [chloroplast] + 0.00150243 prot_P56781 [chloroplast] + 0.0025454 prot_P56782 [chloroplast] + 0.00239724 prot_P56790 [chloroplast] + 0.00163125 prot_P60129 [chloroplast] + 0.00139477 prot_P61839 [chloroplast] + 0.00161446 prot_P62095 [chloroplast] + 0.00152104 prot_P62100 [chloroplast] + 0.00138054 prot_P62109 [chloroplast] + 0.00172321 prot_P62113 [chloroplast] → O2, oxygen [chloroplast] + 4 H+, proton [thylakoidLumen] + 2 Plastoquinol-9 [chloroplast]
   Genes: ATKyr_1_CG10300 and ATKyr_1_CG10640 and ATKyr_1_CG10970 and ATKyr_1_1G15540 and ATKyr_1_1G42720 and ATKyr_1_1G60440 and ATKyr_1_1G71230 and ATKyr_1_2G15450 and ATKyr_1_2G31120 and ATKyr_1_3G30320 and ATKyr_1_3G46090 and ATKyr_1_4G14320 and AtCg00070 and AtCg00080 and AtCg00220 and AtCg00270 and AtCg00300 and AtCg00550 and AtCg00560 and AtCg00570 and AtCg00580 and AtCg00690 and AtCg00700 and AtCg00710

168. photosystem II, EC 1.10.3.9
   2 H2O, water [chloroplast] + 4 H+, proton [chloroplast] + 4 Photon [chloroplast] + 2 Plastoquinone-9 [chloroplast] + 0.0043989 prot_G00077 [chloroplast] + 0.00847227 prot_G00294 [chloroplast] + 0.00851752 prot_G00372 [chloroplast] + 0.00585607 prot_G00406 [chloroplast] + 0.00354605 prot_G00608 [chloroplast] + 0.00411388 prot_G00625 [chloroplast] + 0.0105922 prot_G00694 [chloroplast] + 0.00334461 prot_G00732 [chloroplast] + 0.00720632 prot_G01068 [chloroplast] + 0.0118793 prot_G01577 [chloroplast] + 0.0254697 prot_G01622 [chloroplast] + 0.0170967 prot_G01626 [chloroplast] + 0.0144323 prot_P56761 [chloroplast] + 0.00342562 prot_P56779 [chloroplast] + 0.00281071 prot_P56780 [chloroplast] + 0.00150243 prot_P56781 [chloroplast] + 0.0025454 prot_P56782 [chloroplast] + 0.00239724 prot_P56790 [chloroplast] + 0.00163125 prot_P60129 [chloroplast] + 0.00139477 prot_P61839 [chloroplast] + 0.00161446 prot_P62095 [chloroplast] + 0.00152104 prot_P62100 [chloroplast] + 0.00138054 prot_P62109 [chloroplast] + 0.00172321 prot_P62113 [chloroplast] → O2, oxygen [chloroplast] + 4 H+, proton [thylakoidLumen] + 2 Plastoquinol-9 [chloroplast]
   Genes: ATKyr_1_CG10140 and ATKyr_1_CG10300 and ATKyr_1_CG10550 and ATKyr_1_1G15540 and ATKyr_1_1G42720 and ATKyr_1_1G60440 and ATKyr_1_1G71230 and ATKyr_1_2G15450 and ATKyr_1_2G31120 and ATKyr_1_3G30320 and ATKyr_1_3G46090 and ATKyr_1_4G28660 and AtCg00070 and AtCg00080 and AtCg00220 and AtCg00270 and AtCg00300 and AtCg00550 and AtCg00560 and AtCg00570 and AtCg00580 and AtCg00690 and AtCg00700 and AtCg00710

169. photosystem II, EC 1.10.3.9
   2 H2O, water [chloroplast] + 4 H+, proton [chloroplast] + 4 Photon [chloroplast] + 2 Plastoquinone-9 [chloroplast] + 0.0043989 prot_G00077 [chloroplast] + 0.00847227 prot_G00294 [chloroplast] + 0.00851752 prot_G00372 [chloroplast] + 0.00585607 prot_G00406 [chloroplast] + 0.00354605 prot_G00608 [chloroplast] + 0.00411388 prot_G00625 [chloroplast] + 0.0105922 prot_G00694 [chloroplast] + 0.00334461 prot_G00732 [chloroplast] + 0.00720632 prot_G01068 [chloroplast] + 0.011487 prot_G01571 [chloroplast] + 0.0118793 prot_G01577 [chloroplast] + 0.0254697 prot_G01622 [chloroplast] + 0.0144323 prot_P56761 [chloroplast] + 0.00342562 prot_P56779 [chloroplast] + 0.00281071 prot_P56780 [chloroplast] + 0.00150243 prot_P56781 [chloroplast] + 0.0025454 prot_P56782 [chloroplast] + 0.00239724 prot_P56790 [chloroplast] + 0.00163125 prot_P60129 [chloroplast] + 0.00139477 prot_P61839 [chloroplast] + 0.00161446 prot_P62095 [chloroplast] + 0.00152104 prot_P62100 [chloroplast] + 0.00138054 prot_P62109 [chloroplast] + 0.00172321 prot_P62113 [chloroplast] → O2, oxygen [chloroplast] + 4 H+, proton [thylakoidLumen] + 2 Plastoquinol-9 [chloroplast]
   Genes: ATKyr_1_CG10140 and ATKyr_1_CG10300 and ATKyr_1_CG10640 and ATKyr_1_1G15540 and ATKyr_1_1G42720 and ATKyr_1_1G60440 and ATKyr_1_1G71230 and ATKyr_1_2G15450 and ATKyr_1_2G31120 and ATKyr_1_3G30320 and ATKyr_1_3G46090 and ATKyr_1_4G28660 and AtCg00070 and AtCg00080 and AtCg00220 and AtCg00270 and AtCg00300 and AtCg00550 and AtCg00560 and AtCg00570 and AtCg00580 and AtCg00690 and AtCg00700 and AtCg00710

170. photosystem II, EC 1.10.3.9
   2 H2O, water [chloroplast] + 4 H+, proton [chloroplast] + 4 Photon [chloroplast] + 2 Plastoquinone-9 [chloroplast] + 0.0043989 prot_G00077 [chloroplast] + 0.00847227 prot_G00294 [chloroplast] + 0.00851752 prot_G00372 [chloroplast] + 0.00585607 prot_G00406 [chloroplast] + 0.00354605 prot_G00608 [chloroplast] + 0.00411388 prot_G00625 [chloroplast] + 0.0105922 prot_G00694 [chloroplast] + 0.00334461 prot_G00732 [chloroplast] + 0.00720632 prot_G01068 [chloroplast] + 0.0118793 prot_G01596 [chloroplast] + 0.0254697 prot_G01622 [chloroplast] + 0.0170967 prot_G01626 [chloroplast] + 0.0144323 prot_P56761 [chloroplast] + 0.00342562 prot_P56779 [chloroplast] + 0.00281071 prot_P56780 [chloroplast] + 0.00150243 prot_P56781 [chloroplast] + 0.0025454 prot_P56782 [chloroplast] + 0.00239724 prot_P56790 [chloroplast] + 0.00163125 prot_P60129 [chloroplast] + 0.00139477 prot_P61839 [chloroplast] + 0.00161446 prot_P62095 [chloroplast] + 0.00152104 prot_P62100 [chloroplast] + 0.00138054 prot_P62109 [chloroplast] + 0.00172321 prot_P62113 [chloroplast] → O2, oxygen [chloroplast] + 4 H+, proton [thylakoidLumen] + 2 Plastoquinol-9 [chloroplast]
   Genes: ATKyr_1_CG10300 and ATKyr_1_CG10550 and ATKyr_1_CG10730 and ATKyr_1_1G15540 and ATKyr_1_1G42720 and ATKyr_1_1G60440 and ATKyr_1_1G71230 and ATKyr_1_2G15450 and ATKyr_1_2G31120 and ATKyr_1_3G30320 and ATKyr_1_3G46090 and ATKyr_1_4G28660 and AtCg00070 and AtCg00080 and AtCg00220 and AtCg00270 and AtCg00300 and AtCg00550 and AtCg00560 and AtCg00570 and AtCg00580 and AtCg00690 and AtCg00700 and AtCg00710

171. NADH:monodehydroascorbate oxidoreductase, EC 1.6.5.4
   NADH + H+, proton + 2 Monodehydroascorbate + 0.0607125 prot_G00056 → 2 Ascorbate + NAD+  (chloroplast)
   Genes: ATKyr_1_1G56880

172. L-ascorbate:hydrogen-peroxide oxidoreductase, EC 1.11.1.11
   Hydrogen peroxide + Ascorbate + 0.0153213 prot_G00232 → 2 H2O, water + Dehydroascorbate  (chloroplast)
   Genes: ATKyr_1_1G69690

173. (reversible), EC 1.11.1.11
   Ascorbate + Dehydroascorbate + 0.0153213 prot_G00232 → 2 Monodehydroascorbate  (chloroplast)
   Genes: ATKyr_1_1G69690

174. rxn02280, EC 1.11.1.11
   2 Monodehydroascorbate + 0.4024 prot_G00232 → Ascorbate + Dehydroascorbate  (chloroplast)
   Genes: ATKyr_1_1G69690

175. L-ascorbate:hydrogen-peroxide oxidoreductase, EC 1.11.1.11
   Hydrogen peroxide + Ascorbate + 0.0138733 prot_G01061 → 2 H2O, water + Dehydroascorbate  (chloroplast)
   Genes: ATKyr_1_4G16240

176. (reversible), EC 1.11.1.11
   Ascorbate + Dehydroascorbate + 0.0138733 prot_G01061 → 2 Monodehydroascorbate  (chloroplast)
   Genes: ATKyr_1_4G16240

177. rxn02280, EC 1.11.1.11
   2 Monodehydroascorbate + 0.364371 prot_G01061 → Ascorbate + Dehydroascorbate  (chloroplast)
   Genes: ATKyr_1_4G16240

178. L-ascorbate peroxidase, EC 1.11.1.11
   Hydrogen peroxide + 2 Ascorbate + 0.0153213 prot_G00232 → 2 H2O, water + 2 Monodehydroascorbate  (chloroplast)
   Genes: ATKyr_1_1G69690

179. L-ascorbate peroxidase, EC 1.11.1.11
   Hydrogen peroxide + 2 Ascorbate + 0.0138733 prot_G01061 → 2 H2O, water + 2 Monodehydroascorbate  (chloroplast)
   Genes: ATKyr_1_4G16240